Glycosphingolipid biosynthesis - ganglio series in Arabidopsis thaliana
Subsystem of AraGEM2010_copy (LucianaMartins26/DielModels), a genome-scale metabolic model of Arabidopsis thaliana. It holds 4 reactions and 4 genes.
The model file names no subsystems; reactions are grouped by the subsystem or pathway that their identifiers have in BiGG, VMH, KEGG or MetaCyc, so a group may be only a fragment of its pathway.

1. glycosyl hydrolase family 35 protein (R06010_c_Day)
   GM1 + H2O_c -> GM2 + Galactose  (c_Day)
   Genes: BGAL2 [AT3G52840] or AT3G54440

2. glycosyl hydrolase family 20 protein (R06004_c_Day)
   GM2 + H2O_c -> GM3 + N-Acetyl-D-galactosamine  (c_Day)
   Genes: HEXO2 [AT1G05590] or HEXO1 [AT3G55260]

3. glycosyl hydrolase family 35 protein (R06010_c_Night)
   GM1 + H2O_c -> GM2 + Galactose  (c_Night)
   Genes: BGAL2 [AT3G52840] or AT3G54440

4. glycosyl hydrolase family 20 protein (R06004_c_Night)
   GM2 + H2O_c -> GM3 + N-Acetyl-D-galactosamine  (c_Night)
   Genes: HEXO2 [AT1G05590] or HEXO1 [AT3G55260]